Pentose and glucuronate interconversions in Salmonella enterica subsp enterica serovar Enteritidis str 622731 39
Subsystem of AGORA2 Salmonella enterica subsp enterica serovar Enteritidis str 622731 39, a genome-scale metabolic model of Salmonella enterica subsp enterica serovar Enteritidis str 622731 39, version 2.01. It holds 16 reactions and 19 genes.

1. arabinose-5-phosphate isomerase, EC 5.3.1.13
   D-ribulose 5-phosphate(2-) <-> D-Arabinose 5-phosphate  (cytosol)
   Genes: SEEE3139_RS46215

2. altronate hydrolase, EC 4.2.1.7
   D-Altronate -> 2-Dehydro-3-deoxy-D-gluconate + Water  (cytosol)
   Genes: SEEE3139_RS30045

3. 2-dehydro-3-deoxygluconokinase, EC 2.7.1.178, 2.7.1.45
   2-Dehydro-3-deoxy-D-gluconate + ATP -> 2-Dehydro-3-deoxy-D-gluconate 6-phosphate + ADP + proton  (cytosol)
   Genes: SEEE3139_RS28190

4. L-arabinose isomerase, EC 5.3.1.4
   L-arabinose <-> L-Ribulose  (cytosol)
   Genes: SEEE3139_RS25265

5. glucuronate isomerase (D-glucuronate), EC 5.3.1.12
   D-glucuronate <-> D-Fructuronate  (cytosol)
   Genes: SEEE3139_RS45350

6. Mannonate oxidoreductase, EC 1.1.1.57
   D-Mannonate + Nicotinamide adenine dinucleotide <-> D-Fructuronate + proton + Nicotinamide adenine dinucleotide - reduced  (cytosol)
   Genes: SEEE3139_RS45345 or SEEE3139_RS37330 or SEEE3139_RS45085

7. glucuronate isomerase (D-galacturonate), EC 5.3.1.12
   D-Galacturonate <-> D-Tagaturonate  (cytosol)
   Genes: SEEE3139_RS45350

8. 3-keto-L-gulonate 6-phosphate decarboxylase, EC 4.1.1.85
   3-keto-L-gulonate-6-phosphate + proton -> Carbon dioxide + L-Xylulose 5-phosphate  (cytosol)
   Genes: SEEE3139_RS41905

9. L-ribulose-5-phosphate 3-epimerase, EC 5.1.3.22, 5.-.-.-
   L-Ribulose 5-phosphate <-> L-Xylulose 5-phosphate  (cytosol)
   Genes: 887064.3.2711_38.peg or 887064.3.3489_38.peg or 887064.3.3783_37.peg or 887064.3.716_38.peg

10. Lacaldehyde reductase (R-propane-1,2-diol forming), NADPH, EC 1.1.1.21
   proton + (R)-lactaldehyde + Nicotinamide adenine dinucleotide phosphate - reduced <-> (R)-propane-1,2-diol + Nicotinamide adenine dinucleotide phosphate  (cytosol)
   Genes: SEEE3139_RS39630

11. D-mannonate hydrolyase, EC 4.2.1.8
   D-Mannonate -> 2-Dehydro-3-deoxy-D-gluconate + Water  (cytosol)
   Genes: SEEE3139_RS45340

12. L-ribulose-phosphate 4-epimerase, EC 5.1.3.4
   L-Ribulose 5-phosphate <-> D-xylulose 5-phosphate(2-)  (cytosol)
   Genes: SEEE3139_RS25260

13. Rhamnulokinase, EC 2.7.1.5
   ATP + L-xylulose <-> ADP + proton + L-Xylulose 1-phosphate  (cytosol)
   Genes: SEEE3139_RS40725

14. xylose isomerase, EC 5.3.1.5
   aldehydo-D-xylose <-> D-xylulose  (cytosol)
   Genes: SEEE3139_RS28450

15. 3-Dehydro-L-gulonate:NAD+ 2-oxidoreductase, EC 1.1.1.130
   3-dehydro-L-gulonate + Nicotinamide adenine dinucleotide phosphate <-> (4R,5S)-4,5,6-trihydroxy-2,3-dioxohexanoate + proton + Nicotinamide adenine dinucleotide phosphate - reduced  (cytosol)
   Genes: SEEE3139_RS28485

16. 2,3 dioxo-L-gulonate reductase, EC 1.1.1.-
   (4R,5S)-4,5,6-trihydroxy-2,3-dioxohexanoate + proton + Nicotinamide adenine dinucleotide - reduced -> 3-dehydro-L-gulonate + Nicotinamide adenine dinucleotide  (cytosol)
   Genes: SEEE3139_RS28485

Genes: SEEE3139_RS28485, SEEE3139_RS46215, SEEE3139_RS30045, SEEE3139_RS25265, SEEE3139_RS28190, SEEE3139_RS45350, SEEE3139_RS41905, SEEE3139_RS39630, SEEE3139_RS45345, SEEE3139_RS37330, SEEE3139_RS45085, SEEE3139_RS45340, 887064.3.2711_38.peg, 887064.3.3489_38.peg, 887064.3.3783_37.peg, 887064.3.716_38.peg, SEEE3139_RS25260, SEEE3139_RS40725, SEEE3139_RS28450